One subsystem of Glutamicibacter_sp_S1_bc1_testmultiplegenomes (TheMEMOLab/SalmonMicrobialGenomeAtlas_SMGA), a genome-scale metabolic model of an organism or community that the file does not name: 5 reactions and 13 genes.
The model file names no subsystems; reactions are grouped by the subsystem or pathway that their identifiers have in BiGG, VMH, KEGG or MetaCyc, so a group may be only a fragment of its pathway.

reaction | equation | compartment | EC | gene rule | PMID
L aspartate 1 carboxy lyase beta alanine forming | H+ + L-Aspartate => CO2 + Beta-Alanine | cytosol | 4.1.1.11, 4.1.1.15 | Glutamicibacter_sp._S1_bc1__testmultiplegenomes.RAST.CDS.1200 | -
3 aminopropanal NAD plus oxidoreductase | 2 H+ + NADH + Beta-Alanine <=> H2O + NAD+ + Beta-Aminopropion aldehyde | cytosol | 1.2.1.-, 1.2.1.19, 1.2.1.3 | Glutamicibacter_sp._S1_bc1__testmultiplegenomes.RAST.CDS.2121 or Glutamicibacter_sp._S1_bc1__testmultiplegenomes.RAST.CDS.2042 or Glutamicibacter_sp._S1_bc1__testmultiplegenomes.RAST.CDS.1034 or Glutamicibacter_sp._S1_bc1__testmultiplegenomes.RAST.CDS.1784 or Glutamicibacter_sp._S1_bc1__testmultiplegenomes.RAST.CDS.2584 or Glutamicibacter_sp._S1_bc1__testmultiplegenomes.RAST.CDS.1389 or Glutamicibacter_sp._S1_bc1__testmultiplegenomes.RAST.CDS.2120 or Glutamicibacter_sp._S1_bc1__testmultiplegenomes.RAST.CDS.2721 or Glutamicibacter_sp._S1_bc1__testmultiplegenomes.RAST.CDS.2722 | -
L Alanine 3 oxopropanoate aminotransferase | L-Alanine + Malonate semialdehyde <=> Pyruvate + Beta-Alanine | cytosol | 2.6.1.18 | Glutamicibacter_sp._S1_bc1__testmultiplegenomes.RAST.CDS.1018 | -
Pantoate beta alanine ligase AMP forming | ATP + Beta-Alanine + pant_R => 2 H+ + Diphosphate + AMP + pnto_R | cytosol | 6.3.2.1 | Glutamicibacter_sp._S1_bc1__testmultiplegenomes.RAST.CDS.2072 | -
3 Oxopropanoate NAD plus oxidoreductase decarboxylating CoA acetylating | NAD+ + CoA + Malonate semialdehyde <=> CO2 + NADH + Acetyl-CoA | cytosol | 1.2.1.18, 1.2.1.27 | Glutamicibacter_sp._S1_bc1__testmultiplegenomes.RAST.CDS.1024 | -

Subsystem: beta-Alanine metabolism